Methylobacillus flagellatus KT SEED model (ModelSEED/ProjectNotebooks): Reactions with no subsystem (part 3 of 3)
Organism: Methylobacillus flagellatus KT
600 reactions and 350 genes.

408. magnesium transport in/out via permease (no H+), EC 1.A.35.-.-
   Mg [extracellular] -> Mg [cytosol]
   Genes: peg.308

409. 10-methyl-undecanoyl-ACP:malonyl-[acyl-carrier-protein] C-acyltransferase (decarboxylating), EC 2.3.1.0
   H+ + Malonyl-acyl-carrierprotein- + 10-methyl-undecanoyl-ACP -> CO2 + ACP + 12-methyl-3-oxo-tridecanoyl-ACP  (cytosol)
   Genes: (peg.1525 and peg.1529) or (peg.1525 and peg.2676)

410. 12-methyl-3-oxo-tridecanoyl-ACP:NADP+ oxidoreductase, EC 1.1.1.0
   NADPH + H+ + 12-methyl-3-oxo-tridecanoyl-ACP <-> NADP + 12-methyl-3-hydroxy-tridecanoyl-ACP  (cytosol)
   Genes: peg.1527 or peg.1811

411. 12-methyl-3-hydroxy-tridecanoyl-ACP hydro-lyase, EC 4.2.1.0
   12-methyl-3-hydroxy-tridecanoyl-ACP <-> H2O + 12-methyl-trans-tridec-2-enoyl-ACP  (cytosol)
   Genes: peg.1541

412. 2,3-Dihydroxy-3-methylbutanoate:NADP+ oxidoreductase (isomerizing), EC 1.1.1.86
   NADPH + H+ + ALCTT <-> NADP + 2,3-Dihydroxy-isovalerate  (cytosol)
   Genes: peg.2145

413. Gly-Cys ABC transporters, EC 3.A.1.5.-
   H2O [cytosol] + ATP [cytosol] + Gly-Cys [extracellular] -> ADP [cytosol] + Phosphate [cytosol] + Gly-Cys [cytosol]
   Genes: (peg.1507 and peg.1508 and peg.1509) or peg.1565 or (peg.1643 and peg.1644) or (peg.1873 and peg.1874 and peg.1876) or (peg.2415 and peg.2417)

414. hexanesulfonate transport via ABC system
   H2O [cytosol] + ATP [cytosol] + hexanesulfonate [extracellular] -> ADP [cytosol] + Phosphate [cytosol] + H+ [cytosol] + hexanesulfonate [cytosol]
   Genes: peg.1580 and peg.1582 and peg.1592

415. L-methionine R-oxide transport via ABC system
   H2O [cytosol] + ATP [cytosol] + L-methionine R-oxide [extracellular] -> ADP [cytosol] + Phosphate [cytosol] + H+ [cytosol] + L-methionine R-oxide [cytosol]
   Genes: peg.2392 or peg.707

416. NADPH:protein-disulfide oxidoreductase, EC 1.8.1.8
   NADP + Protein dithiol <-> NADPH + H+ + Protein disulfide  (cytosol)
   Genes: peg.30

417. iron (III) dicitrate transport via ABC system
   H2O [cytosol] + ATP [cytosol] + 2 Citrate [extracellular] + fe3 [extracellular] -> ADP [cytosol] + Phosphate [cytosol] + H+ [cytosol] + 2 Citrate [cytosol] + fe3 [cytosol]
   Genes: peg.824

418. Fe(II):oxygen oxidoreductase, EC 1.16.3.1
   O2 + 4 H+ + 4 Fe2+ <-> 2 H2O + 4 fe3  (cytosol)
   Genes: peg.1149

419. L-Leucine-ABC transport, EC 3.6.3.22
   H2O [cytosol] + ATP [cytosol] + L-Leucine [extracellular] -> ADP [cytosol] + Phosphate [cytosol] + H+ [cytosol] + L-Leucine [cytosol]
   Genes: peg.158 and peg.159 and peg.160 and peg.161 and peg.162

420. Undecaprenyl-diphospho-N-acetylmuramoyl-(N-acetylglucosamine)-, EC 6.3.1.2
   ATP + NH3 + Undecaprenyl-diphospho-N-acetylmuramoyl-(N-acetylglucosamine)-L-alanyl-D-glutamyl-L-lysyl-D-alanyl-D-alanine -> ADP + Phosphate + H+ + Undecaprenyl-diphospho-N-acetylmuramoyl-(N-acetylglucosamine)-L-alanyl-D-glutaminyl-L-lysyl-D-alanyl-D-alanine  (cytosol)
   Genes: peg.1883 or peg.2477 or peg.2592 or peg.455

421. NADH dehydrogenase (demethylmenaquinone-8 & 0 protons), EC 1.6.5.3
   NADH + H+ + 2-Demethylmenaquinone 8 -> NAD + 2-Demethylmenaquinol 8  (cytosol)
   Genes: peg.2334

422. Dipeptide transport via ABC system (ala-gly), EC 3.6.3.23, 3.A.1.5.-
   H2O [cytosol] + ATP [cytosol] + L-alanylglycine [extracellular] -> ADP [cytosol] + Phosphate [cytosol] + H+ [cytosol] + L-alanylglycine [cytosol]
   Genes: (peg.1507 and peg.1508 and peg.1509) or peg.1565 or (peg.1643 and peg.1644) or (peg.1873 and peg.1874 and peg.1876) or (peg.2415 and peg.2417)

423. NCAIR synthetase and NCAIR mutase
   ATP + H2CO3 + AIR -> ADP + Phosphate + H+ + 5'-Phosphoribosyl-4-carboxy-5-aminoimidazole  (cytosol)
   Genes: peg.2234 and peg.2235

424. ATP synthase (four protons for one ATP), EC 3.6.3.14
   ADP [cytosol] + Phosphate [cytosol] + 4 H+ [extracellular] <-> H2O [cytosol] + ATP [cytosol] + 3 H+ [cytosol]
   Genes: peg.2779 and peg.2780 and peg.2781 and peg.2782 and peg.2783 and peg.2784 and peg.2785 and peg.2786

425. acyl-CoA dehydrogenase (octanoyl-CoA), EC 1.3.99.3
   NADH + H+ + (2E)-Octenoyl-CoA -> NAD + Octanoyl-CoA  (cytosol)
   Genes: peg.2198

426. MOPS transport via ABC system
   H2O [cytosol] + ATP [cytosol] + MOPS [extracellular] -> ADP [cytosol] + Phosphate [cytosol] + H+ [cytosol] + MOPS [cytosol]
   Genes: peg.1580 and peg.1582 and peg.1592

427. 8-methyl-nonanoyl-ACP:malonyl-[acyl-carrier-protein] C-acyltransferase (decarboxylating), EC 2.3.1.0
   H+ + Malonyl-acyl-carrierprotein- + 8-methyl-nonanoyl-ACP -> CO2 + ACP + 10-methyl-3-oxo-undecanoyl-ACP  (cytosol)
   Genes: (peg.1525 and peg.1529) or (peg.1525 and peg.2676)

428. 10-methyl-3-oxo-undecanoyl-ACP:NADP+ oxidoreductase, EC 1.1.1.0
   NADPH + H+ + 10-methyl-3-oxo-undecanoyl-ACP <-> NADP + 10-methyl-3-hydroxy-undecanoyl-ACP  (cytosol)
   Genes: peg.1527 or peg.1811

429. 10-methyl-3-hydroxy-undecanoyl-ACP hydro-lyase, EC 4.2.1.0
   10-methyl-3-hydroxy-undecanoyl-ACP <-> H2O + 10-methyl-trans-undec-2-enoyl-ACP  (cytosol)
   Genes: peg.1541

430. O-Phospho-4-hydroxy-L-threonine phospho-lyase (adding water), EC 4.2.3.1
   H2O + 4-(Phosphonooxy)-threonine -> Phosphate + H+ + 4-Hydroxy-L-threonine  (cytosol)
   Genes: peg.1074 or peg.919

431. 4-Guanidinobutanamide amidohydrolase, EC 3.5.1.4
   H2O + 4-Guanidinobutanamide -> NH3 + 4-Guanidinobutanoate  (cytosol)
   Genes: peg.461

432. Imidazole acetaldehyde:NAD+ oxidoreductase, EC 1.2.1.3
   H2O + NAD + Imidazole acetaldehyde <-> NADH + 2 H+ + 4-Imidazoleacetate  (cytosol)
   Genes: peg.2021

433. Guanosine-3',5'-bis(diphosphate) 3'-pyrophosphohydrolase, EC 3.1.7.2
   H2O + Guanosine 3',5'-bis(diphosphate) -> PPi + GDP  (cytosol)
   Genes: peg.52

434. Cob(1)alamin transport via ABC system, EC 3.6.3.33
   H2O [cytosol] + ATP [cytosol] + Cbl [extracellular] -> ADP [cytosol] + Phosphate [cytosol] + H+ [cytosol] + Cbl [cytosol]
   Genes: peg.113 or peg.126 or peg.533

435. 2-phenylacetamide amidohydrolase, EC 3.5.1.4
   H2O + H+ + 2-Phenylacetamide <-> NH3 + PACT  (cytosol)
   Genes: peg.461

436. cytochrome oxidase bo3 (ubiquinol-8: 2.5 protons)
   0.5 O2 [cytosol] + 2.5 H+ [cytosol] + Ubiquinol-8 [cytosol] -> H2O [cytosol] + 2.5 H+ [extracellular] + Ubiquinone-8 [cytosol]
   Genes: peg.1316 and peg.1317 and peg.1319

437. cytochrome-c oxidase (H+/e- = 2), EC 1.9.3.1
   0.5 O2 [cytosol] + 6 H+ [cytosol] + 2 Cytochrome c2+ [cytosol] <-> H2O [cytosol] + 4 H+ [extracellular] + 2 Cytochrome c3+ [cytosol]
   Genes: peg.1318 or (peg.1475 and peg.1476 and peg.1477 and peg.1478)

438. methanesulfonate transport via ABC system
   H2O [cytosol] + ATP [cytosol] + methanesulfonate [extracellular] -> ADP [cytosol] + Phosphate [cytosol] + H+ [cytosol] + methanesulfonate [cytosol]
   Genes: peg.1580 and peg.1582 and peg.1592

439. ZN2t4
   Zn2+ [cytosol] + H+ [extracellular] + K+ [extracellular] <-> Zn2+ [extracellular] + H+ [cytosol] + K+ [cytosol]
   Genes: peg.1832 or peg.409

440. Orthophosphate-ABC transport, EC 3.6.3.27, 3.A.1.7.-, 7.3.2.1
   H2O [cytosol] + ATP [cytosol] + Phosphate [extracellular] <-> ADP [cytosol] + 2 Phosphate [cytosol] + H+ [cytosol]
   Genes: peg.796 and peg.798 and peg.799

441. Thiosulfate-ABC transport, EC 3.6.3.25, 7.3.2.d
   H2O [cytosol] + ATP [cytosol] + H2S2O3 [extracellular] -> ADP [cytosol] + Phosphate [cytosol] + H+ [cytosol] + H2S2O3 [cytosol]
   Genes: peg.612

442. 3-Oxooctodecanoyl-ACP:malonyl-[acyl-carrier-protein] C-acyltransferase (decarboxylating), EC 2.3.1.0
   H+ + hexadecanoyl-acp + Malonyl-acyl-carrierprotein- -> CO2 + ACP + 3-Oxooctodecanoyl-ACP  (cytosol)
   Genes: (peg.1525 and peg.1529) or (peg.1525 and peg.2676)

443. 3-Hydroxyoctodecanoyl-ACP:NADP+ oxidoreductase, EC 1.1.1.0
   NADPH + H+ + 3-Oxooctodecanoyl-ACP <-> NADP + 3-Hydroxyoctodecanoyl-ACP  (cytosol)
   Genes: peg.1527 or peg.1811

444. trans-Octodec-2-enoyl-ACP hydro-lyase, EC 4.2.1.0
   3-Hydroxyoctodecanoyl-ACP <-> H2O + trans-Octodec-2-enoyl-ACP  (cytosol)
   Genes: peg.1541

445. Proton sodium antiport
   H+ [cytosol] + Na+ [extracellular] <-> H+ [extracellular] + Na+ [cytosol]
   Genes: peg.1158 or peg.1622 or (peg.1627 and peg.1628) or (peg.573 and peg.574 and peg.575 and peg.577)

446. Dipeptide transport via ABC system (gly-met), EC 3.6.3.23, 3.A.1.5.-
   H2O [cytosol] + ATP [cytosol] + Gly-Met [extracellular] -> ADP [cytosol] + Phosphate [cytosol] + H+ [cytosol] + Gly-Met [cytosol]
   Genes: (peg.1507 and peg.1508 and peg.1509) or peg.1565 or (peg.1643 and peg.1644) or (peg.1873 and peg.1874 and peg.1876) or (peg.2415 and peg.2417)

447. arsenite transporter via uniport
   Arsenite [cytosol] <-> Arsenite [extracellular]
   Genes: peg.1512

448. S-aminomethyldihydrolipoylprotein:(6S)-tetrahydrofolate, EC 2.1.2.10
   Tetrahydrofolate + S-Aminomethyldihydrolipoylprotein -> NH3 + 5-10-Methylenetetrahydrofolate + Dihydrolipolprotein  (cytosol)
   Genes: peg.227

449. dihydrolipoylprotein:NAD+ oxidoreductase, EC 1.8.1.4
   NAD + Dihydrolipolprotein <-> NADH + H+ + Lipoylprotein  (cytosol)
   Genes: peg.227

450. 4-methyl-pentanoyl-ACP:malonyl-[acyl-carrier-protein] C-acyltransferase (decarboxylating), EC 2.3.1.0
   H+ + Malonyl-acyl-carrierprotein- + 4-methyl-pentanoyl-ACP -> CO2 + ACP + 6-methyl-3-oxo-heptanoyl-ACP  (cytosol)
   Genes: (peg.1525 and peg.1529) or (peg.1525 and peg.2676)

451. 6-methyl-3-oxo-heptanoyl-ACP:NADP+ oxidoreductase, EC 1.1.1.0
   NADPH + H+ + 6-methyl-3-oxo-heptanoyl-ACP <-> NADP + 6-methyl-3-hydroxy-heptanoyl-ACP  (cytosol)
   Genes: peg.1527 or peg.1811

452. 6-methyl-3-hydroxy-heptanoyl-ACP hydro-lyase, EC 4.2.1.0
   6-methyl-3-hydroxy-heptanoyl-ACP <-> H2O + 6-methyl-trans-hept-2-enoyl-ACP  (cytosol)
   Genes: peg.1541

453. Gly-Try ABC transporters, EC 3.A.1.5.-
   H2O [cytosol] + ATP [cytosol] + Gly-Tyr [extracellular] -> ADP [cytosol] + Phosphate [cytosol] + Gly-Tyr [cytosol]
   Genes: (peg.1507 and peg.1508 and peg.1509) or peg.1565 or (peg.1643 and peg.1644) or (peg.1873 and peg.1874 and peg.1876) or (peg.2415 and peg.2417)

454. Sulfate-ABC transport, EC 3.6.3.25
   H2O [cytosol] + ATP [cytosol] + Sulfate [extracellular] -> ADP [cytosol] + Phosphate [cytosol] + Sulfate [cytosol] + H+ [cytosol]
   Genes: peg.612 and peg.613 and peg.614

455. mRNA synthesis
   0.7706 ATP + 0.9496 GTP + 0.5853 CTP + 0.6331 UTP <-> 2.9386 PPi + mRNA  (cytosol)
   Genes: (peg.1030 and peg.2139 and peg.2205 and peg.2277 and peg.2345 and peg.2356 and peg.274 and peg.275 and peg.2795 and peg.305 and peg.69) or (peg.2139 and peg.2205 and peg.2277 and peg.2345 and peg.2356 and peg.274 and peg.275 and peg.2795 and peg.305 and peg.69 and peg.875)

456. UDP-N-acetyl-D-glucosamine 4-epimerase, EC 5.1.3.7
   UDP-N-acetylglucosamine <-> UDP-N-acetyl-D-galactosamine  (cytosol)
   Genes: peg.1296 or peg.1300

457. acyl-CoA dehydrogenase (dodecanoyl-CoA), EC 1.3.99.3
   NADH + H+ + (2E)-Dodecenoyl-CoA -> NAD + Lauroyl-CoA  (cytosol)
   Genes: peg.2198

458. NADH dehydrogenase (ubiquinone-8 & 3.5 protons), EC 1.6.5.3
   NADH [cytosol] + 4.5 H+ [cytosol] + Ubiquinone-8 [cytosol] <-> NAD [cytosol] + 3.5 H+ [extracellular] + Ubiquinol-8 [cytosol]
   Genes: peg.2073 and peg.2074 and peg.2075 and peg.2076 and peg.2077 and peg.2078 and peg.2079 and peg.2080 and peg.2081 and peg.2082 and peg.2083 and peg.2084 and peg.2085 and peg.2086

459. LYSt3r
   L-Lysine [cytosol] + H+ [extracellular] <-> L-Lysine [extracellular] + H+ [cytosol]
   Genes: peg.1392

460. 4-aminobutanal:NAD+ 1-oxidoreductase, EC 1.2.1.3
   H2O + NAD + 4-Aminobutanal <-> NADH + 2 H+ + GABA  (cytosol)
   Genes: peg.2021

461. 4-Aminobutyraldehyde:NAD+ oxidoreductase, EC 1.2.1.3
   H2O + NADP + 4-Aminobutanal <-> NADPH + 2 H+ + GABA  (cytosol)
   Genes: peg.2021

462. Isethionate transport via ABC system
   H2O [cytosol] + ATP [cytosol] + Isethionate [extracellular] -> ADP [cytosol] + Phosphate [cytosol] + H+ [cytosol] + Isethionate [cytosol]
   Genes: peg.1580 and peg.1582 and peg.1592

463. Dipeptide transport via ABC system (ala-his), EC 3.6.3.23, 3.A.1.5.-
   H2O [cytosol] + ATP [cytosol] + Ala-His [extracellular] -> ADP [cytosol] + Phosphate [cytosol] + H+ [cytosol] + Ala-His [cytosol]
   Genes: (peg.1507 and peg.1508 and peg.1509) or peg.1565 or (peg.1643 and peg.1644) or (peg.1873 and peg.1874 and peg.1876) or (peg.2415 and peg.2417)

464. NADH dehydrogenase (ubiquinone-8 ), EC 1.6.5.3
   NADH + H+ + Ubiquinone-8 -> NAD + Ubiquinol-8  (cytosol)
   Genes: peg.2334

465. Dipeptide transport via ABC system (gly-glu)
   H2O [cytosol] + ATP [cytosol] + gly-glu-L [extracellular] -> ADP [cytosol] + Phosphate [cytosol] + H+ [cytosol] + gly-glu-L [cytosol]
   Genes: (peg.1507 and peg.1508 and peg.1509) or peg.1565 or (peg.1643 and peg.1644) or (peg.1873 and peg.1874 and peg.1876) or (peg.2415 and peg.2417)

466. acyl-CoA dehydrogenase (hexadecanoyl-CoA), EC 1.3.99.3
   NADH + H+ + (2E)-Hexadecenoyl-CoA -> NAD + Palmitoyl-CoA  (cytosol)
   Genes: peg.2198

467. Gly-Leu ABC transporters, EC 3.A.1.5.-
   H2O [cytosol] + ATP [cytosol] + Gly-Leu [extracellular] -> ADP [cytosol] + Phosphate [cytosol] + Gly-Leu [cytosol]
   Genes: (peg.1507 and peg.1508 and peg.1509) or peg.1565 or (peg.1643 and peg.1644) or (peg.1873 and peg.1874 and peg.1876) or (peg.2415 and peg.2417)

468. NAD kinase (dTTP), EC 2.7.1.23
   NAD + TTP <-> NADP + dTDP  (cytosol)
   Genes: peg.776

469. rhamnosyltransferase I (LPS core biosynthesis)
   dTDP-rhamnose + kdo-phospho-heptosyl-phospho-heptosyl-heptosyl-kdo2-lipidA <-> dTDP + inner core oligosaccharide lipid A  (cytosol)
   Genes: INITIAL GAP FILLING

470. glucosyltransferase I (LPS core synthesis), EC 2.4.1.-
   UDP-glucose + inner core oligosaccharide lipid A <-> UDP + glucosyl-inner core oligosaccharide lipid A  (cytosol)
   Genes: peg.757

471. galactosyltransferase I (LPS core synthesis), EC 2.4.1.-
   UDP-glucose + glucosyl-inner core oligosaccharide lipid A <-> UDP + galactosyl-glucosyl-inner core oligosaccharide lipid A  (cytosol)
   Genes: INITIAL GAP FILLING

472. glucosyltransferase II (LPS core synthesis), EC 2.4.1.-
   UDP-glucose + galactosyl-glucosyl-inner core oligosaccharide lipid A <-> UDP + glucosyl-galactosyl-glucosyl-inner core oligosaccharide lipid A  (cytosol)
   Genes: INITIAL GAP FILLING

473. glucosyltransferase III (LPS core synthesis), EC 2.4.1.-
   UDP-glucose + glucosyl-galactosyl-glucosyl-inner core oligosaccharide lipid A <-> UDP + glucosyl-glucosyl-galactosyl-glucosyl-inner core oligosaccharide lipid A  (cytosol)
   Genes: INITIAL GAP FILLING

474. heptosyltransferase IV (LPS core synthesis), EC 2.4.1.56
   ADP-L-glycero-D-manno-heptose + glucosyl-glucosyl-galactosyl-glucosyl-inner core oligosaccharide lipid A <-> ADP + core oligosaccharide lipid A  (cytosol)
   Genes: INITIAL GAP FILLING

475. Acylamide aminohydrolase, EC 3.5.1.4
   H2O + Benzamide -> NH3 + Benzoate  (cytosol)
   Genes: peg.461

476. Superoxide:superoxide oxidoreductase, EC 1.15.1.1
   2 O2- -> O2 + H2O2  (cytosol)
   Genes: peg.387

477. molybdate transport via ABC system, EC 3.6.3.29, 3.A.1.8.-
   H2O [cytosol] + ATP [cytosol] + Molybdate [extracellular] -> ADP [cytosol] + Phosphate [cytosol] + H+ [cytosol] + Molybdate [cytosol]
   Genes: peg.1421 and peg.1422 and peg.1423

478. Lead (Pb+2) ABC transporter
   H2O [cytosol] + ATP [cytosol] + Pb [cytosol] -> ADP [cytosol] + Phosphate [cytosol] + H+ [cytosol] + Pb [extracellular]
   Genes: peg.1109 or peg.2580 or peg.954

479. sulfoacetate transport via ABC system
   H2O [cytosol] + ATP [cytosol] + Sulfoacetate [extracellular] -> ADP [cytosol] + Phosphate [cytosol] + H+ [cytosol] + Sulfoacetate [cytosol]
   Genes: peg.1580 and peg.1582 and peg.1592

480. Dipeptide transport via ABC system (ala-asp), EC 3.6.3.23, 3.A.1.5.-
   H2O [cytosol] + ATP [cytosol] + ala-L-asp-L [extracellular] -> ADP [cytosol] + Phosphate [cytosol] + H+ [cytosol] + ala-L-asp-L [cytosol]
   Genes: (peg.1507 and peg.1508 and peg.1509) or peg.1565 or (peg.1643 and peg.1644) or (peg.1873 and peg.1874 and peg.1876) or (peg.2415 and peg.2417)

481. carbamate hydro-lyase, EC 4.2.1.104
   H2O + Cyanate -> Carbamate  (cytosol)
   Genes: peg.2798

482. carbamate hydro-lyase, EC 4.2.1.104
   2 H+ + Carbamate <-> CO2 + NH3  (cytosol)
   Genes: none (spontaneous)

483. Acetamide amidohydrolase, EC 3.5.1.4
   H2O + Acetamide -> NH3 + Acetate  (cytosol)
   Genes: peg.461

484. ATP:nicotinamide-nucleotide adenylyltransferase, EC 2.7.7.1
   ATP + Nicotinamide ribonucleotide <-> NAD + PPi  (cytosol)
   Genes: peg.2184

485. chromate transport out via proton antiport, EC 2.A.51.-.-
   H+ [extracellular] + chromate [cytosol] <-> H+ [cytosol] + chromate [extracellular]
   Genes: peg.2470

486. maltohexaose transport via ABC system
   H2O [cytosol] + ATP [cytosol] + Maltohexaose [extracellular] -> ADP [cytosol] + Phosphate [cytosol] + H+ [cytosol] + Maltohexaose [cytosol]
   Genes: peg.2371 and peg.2372 and peg.2374 and peg.2375

487. 4-Nitrophenyl phosphate phosphohydrolase, EC 3.1.3.1
   H2O + 4-Nitrophenyl phosphate -> Phosphate + H+ + PNP  (cytosol)
   Genes: peg.1230 or peg.450

488. Dipeptide transport via ABC system (cgly), EC 3.6.3.23, 3.A.1.5.-
   H2O [cytosol] + ATP [cytosol] + Cys-Gly [extracellular] -> ADP [cytosol] + Phosphate [cytosol] + H+ [cytosol] + Cys-Gly [cytosol]
   Genes: (peg.1507 and peg.1508 and peg.1509) or peg.1565 or (peg.1643 and peg.1644) or (peg.1873 and peg.1874 and peg.1876) or (peg.2415 and peg.2417)

489. Maltose-ABC transport, EC 3.6.3.18, 3.6.3.19, 3.A.1.1.-
   H2O [cytosol] + ATP [cytosol] + Maltose [extracellular] -> ADP [cytosol] + Phosphate [cytosol] + H+ [cytosol] + Maltose [cytosol]
   Genes: peg.2371 and peg.2372 and peg.2374 and peg.2375

490. Gly-Phe ABC transporters, EC 3.A.1.5.-
   H2O [cytosol] + ATP [cytosol] + Gly-Phe [extracellular] -> ADP [cytosol] + Phosphate [cytosol] + Gly-Phe [cytosol]
   Genes: (peg.1507 and peg.1508 and peg.1509) or peg.1565 or (peg.1643 and peg.1644) or (peg.1873 and peg.1874 and peg.1876) or (peg.2415 and peg.2417)

491. Arsenate transporter
   Arsenate [cytosol] -> Arsenate [extracellular]
   Genes: peg.1512

492. P1,P4-Bis(5'-nucleosyl)-tetraphosphate nucleotidebisphosphohydrolase, EC 3.6.1.41
   H2O + AppppA -> 2 ADP  (cytosol)
   Genes: peg.465

493. 4-oxalocrotonate tautomerase, EC 5.3.2.-
   2-Hydroxymuconate <-> 4-Oxalocrotonate  (cytosol)
   Genes: peg.1831

494. (S)-Dihydroorotate:oxygen oxidoreductase, EC 1.3.3.1
   O2 + S-Dihydroorotate -> H2O2 + Orotate  (cytosol)
   Genes: peg.501

495. trans,trans-Farnesyl-diphosphate:isopentenyl-diphosphate, EC 2.5.1.29
   Isopentenyldiphosphate + Farnesyldiphosphate -> PPi + Geranylgeranyl diphosphate  (cytosol)
   Genes: peg.2155 or peg.2240

496. Geranylgeranyl-diphosphate:geranylgeranyl-diphosphate, EC 2.5.1.32
   2 Geranylgeranyl diphosphate -> PPi + Prephytoene diphosphate  (cytosol)
   Genes: peg.1491 and peg.1492

497. prephytoene diphosphate:geranylgeranyl-diphosphate, EC 2.5.1.32
   Prephytoene diphosphate -> PPi + 15-cis-Phytoene  (cytosol)
   Genes: peg.1491 and peg.1492

498. prephytoene diphosphate:geranylgeranyl-diphosphate, EC 2.5.1.32
   Prephytoene diphosphate -> PPi + Phytoene  (cytosol)
   Genes: peg.1491 and peg.1492

499. GGTT, EC 2.5.1.81
   Isopentenyldiphosphate + Geranylgeranyl diphosphate -> PPi + pendp  (cytosol)
   Genes: peg.2155 or peg.2240

500. PPTT, EC 2.5.1.33
   Isopentenyldiphosphate + pendp -> PPi + all-trans-Hexaprenyl diphosphate  (cytosol)
   Genes: peg.2155 or peg.2240

501. trans-hexaprenyltranstransferase, EC 2.5.1.30
   Isopentenyldiphosphate + all-trans-Hexaprenyl diphosphate -> PPi + all-trans-Heptaprenyl diphosphate  (cytosol)
   Genes: peg.2155 or peg.2240

502. rxn12008, EC 2.5.1.-
   Isopentenyldiphosphate + all-trans-Heptaprenyl diphosphate -> PPi + Farnesylfarnesylgeraniol  (cytosol)
   Genes: peg.2155 or peg.2240

503. Dipeptide transport via ABC system (ala-thr), EC 3.A.1.5.-
   H2O [cytosol] + ATP [cytosol] + ala-L-Thr-L [extracellular] -> ADP [cytosol] + Phosphate [cytosol] + H+ [cytosol] + ala-L-Thr-L [cytosol]
   Genes: (peg.1507 and peg.1508 and peg.1509) or peg.1565 or (peg.1643 and peg.1644) or (peg.1873 and peg.1874 and peg.1876) or (peg.2415 and peg.2417)

504. 12-methyl-tridecanoyl-ACP:malonyl-[acyl-carrier-protein] C-acyltransferase (decarboxylating), EC 2.3.1.0
   H+ + Malonyl-acyl-carrierprotein- + 12-methyl-tridecanoyl-ACP -> CO2 + ACP + 14-methyl-3-oxo-pentadecanoyl-ACP  (cytosol)
   Genes: (peg.1525 and peg.1529) or (peg.1525 and peg.2676)

505. 14-methyl-3-oxo-pentadecanoyl-ACP:NADP+ oxidoreductase, EC 1.1.1.0
   NADPH + H+ + 14-methyl-3-oxo-pentadecanoyl-ACP <-> NADP + 14-methyl-3-hydroxy-pentadecanoyl-ACP  (cytosol)
   Genes: peg.1527 or peg.1811

506. 14-methyl-3-hydroxy-pentadecanoyl-ACP hydro-lyase, EC 4.2.1.0
   14-methyl-3-hydroxy-pentadecanoyl-ACP <-> H2O + 14-methyl-trans-pentadec-2-enoyl-ACP  (cytosol)
   Genes: peg.1541

507. acyl-CoA dehydrogenase (decanoyl-CoA), EC 1.3.99.3
   NADH + H+ + (2E)-Decenoyl-CoA -> NAD + Decanoyl-CoA  (cytosol)
   Genes: peg.2198

508. adenylate kinase (Inorganic triphosphate), EC 2.7.4.3
   AMP + H+ + Triphosphate <-> ADP + PPi  (cytosol)
   Genes: peg.2177

509. Potassium uptake, EC 1.A.1.-.-
   K+ [extracellular] <-> K+ [cytosol]
   Genes: peg.1480 or peg.2645 or peg.309

510. ethanesulfonate transport via ABC system
   H2O [cytosol] + ATP [cytosol] + ethanesulfonate [extracellular] -> ADP [cytosol] + Phosphate [cytosol] + H+ [cytosol] + ethanesulfonate [cytosol]
   Genes: peg.1580 and peg.1582 and peg.1592

511. Carbonic acid hydro-lyase, EC 4.2.1.1
   H+ + H2CO3 <-> H2O + CO2  (cytosol)
   Genes: peg.805

512. D-Methionine-ABC transport, EC 7.4.2.j
   H2O [cytosol] + ATP [cytosol] + D-Methionine [extracellular] -> ADP [cytosol] + Phosphate [cytosol] + H+ [cytosol] + D-Methionine [cytosol]
   Genes: peg.2392 or peg.707

513. 5'-nucleotidase (dUMP), EC 3.1.3.5
   H2O + dUMP -> Phosphate + H+ + Deoxyuridine  (cytosol)
   Genes: peg.1849

514. Dipeptide transport via ABC system (ala-glu), EC 3.A.1.5.-
   H2O [cytosol] + ATP [cytosol] + ala-L-glu-L [extracellular] -> ADP [cytosol] + Phosphate [cytosol] + H+ [cytosol] + ala-L-glu-L [cytosol]
   Genes: (peg.1507 and peg.1508 and peg.1509) or peg.1565 or (peg.1643 and peg.1644) or (peg.1873 and peg.1874 and peg.1876) or (peg.2415 and peg.2417)

515. Dipeptide transport via ABC system (gly-gln), EC 3.6.3.23, 3.A.1.5.-
   H2O [cytosol] + ATP [cytosol] + Gly-Gln [extracellular] -> ADP [cytosol] + Phosphate [cytosol] + H+ [cytosol] + Gly-Gln [cytosol]
   Genes: (peg.1507 and peg.1508 and peg.1509) or peg.1565 or (peg.1643 and peg.1644) or (peg.1873 and peg.1874 and peg.1876) or (peg.2415 and peg.2417)

516. Dipeptide transport via ABC system (gly-pro-L), EC 3.A.1.5.-
   H2O [cytosol] + ATP [cytosol] + gly-pro-L [extracellular] -> ADP [cytosol] + Phosphate [cytosol] + H+ [cytosol] + gly-pro-L [cytosol]
   Genes: (peg.1507 and peg.1508 and peg.1509) or peg.1565 or (peg.1643 and peg.1644) or (peg.1873 and peg.1874 and peg.1876) or (peg.2415 and peg.2417)

517. aminopeptidase, EC 3.4.11.2
   H2O + gly-pro-L -> Glycine + H+ + L-Proline  (cytosol)
   Genes: peg.110 or peg.1262 or peg.1553 or peg.224

518. L-Methionine ABC transport, EC 3.6.3.22
   H2O [cytosol] + ATP [cytosol] + L-Methionine [extracellular] -> ADP [cytosol] + Phosphate [cytosol] + L-Methionine [cytosol] + H+ [cytosol]
   Genes: peg.2392 or peg.707

519. ITP:cytidine 5'-phosphotransferase, EC 2.7.1.48
   ITP + Cytidine <-> CMP + IDP  (cytosol)
   Genes: peg.1098 or peg.943

520. acyl-CoA dehydrogenase (hexanoyl-CoA), EC 1.3.99.3
   NADH + H+ + (2E)-Hexenoyl-CoA -> NAD + Hexanoyl-CoA  (cytosol)
   Genes: peg.2198

521. Nitrate-ABC transport, EC 3.6.3.26, 7.3.2.e
   H2O [cytosol] + ATP [cytosol] + Nitrate [extracellular] -> ADP [cytosol] + Phosphate [cytosol] + H+ [cytosol] + Nitrate [cytosol]
   Genes: peg.1569 or peg.2591

522. cadminum transport out via antiport
   H+ [extracellular] + K+ [extracellular] + Cd2+ [cytosol] <-> H+ [cytosol] + K+ [cytosol] + Cd2+ [extracellular]
   Genes: peg.1832 or peg.409

523. Formylmethanofuran:(NAD) oxidoreductase, EC 1.2.99.5
   H2O + NAD + Formylmethanofuran -> NADH + CO2 + Methanofuran  (cytosol)
   Genes: peg.1687 and peg.1689

524. Dipeptide transport via ABC system (gly-asn), EC 3.A.1.5.-
   H2O [cytosol] + ATP [cytosol] + gly-asn-L [extracellular] -> ADP [cytosol] + Phosphate [cytosol] + H+ [cytosol] + gly-asn-L [cytosol]
   Genes: (peg.1507 and peg.1508 and peg.1509) or peg.1565 or (peg.1643 and peg.1644) or (peg.1873 and peg.1874 and peg.1876) or (peg.2415 and peg.2417)

525. Pyrophosphate phosphohydrolase, EC 3.6.1.1
   H2O + PPi -> 2 Phosphate + 2 H+  (cytosol)
   Genes: peg.2258

526. Taurine-ABC transport, EC 3.6.3.36, 3.A.1.17.-
   H2O [cytosol] + ATP [cytosol] + Taurine [extracellular] -> ADP [cytosol] + Phosphate [cytosol] + H+ [cytosol] + Taurine [cytosol]
   Genes: peg.1569 or (peg.1580 and peg.1582 and peg.1592) or peg.2591

527. cadmium transport out via ABC system, EC 3.6.3.3, 3.6.3.46, 3.A.3.-.-
   H2O [cytosol] + ATP [cytosol] + Cd2+ [cytosol] -> ADP [cytosol] + Phosphate [cytosol] + H+ [cytosol] + Cd2+ [extracellular]
   Genes: peg.1109 or peg.2580 or peg.954

528. Maltotriose transport via ABC system, EC 3.6.3.18
   H2O [cytosol] + ATP [cytosol] + Amylotriose [extracellular] -> ADP [cytosol] + Phosphate [cytosol] + H+ [cytosol] + Amylotriose [cytosol]
   Genes: peg.2371 and peg.2372 and peg.2374 and peg.2375

529. GTP 7,8-8,9-dihydrolase, EC 3.5.4.16
   H2O + GTP -> Formate + H+ + 7,8-Dihydroneopterin 3'-triphosphate  (cytosol)
   Genes: peg.2157

530. Formate:NAD+ oxidoreductase, EC 1.2.1.2
   NAD + Formate -> NADH + CO2  (cytosol)
   Genes: peg.336 or peg.561 or peg.723

531. 2-Amino-4-hydroxy-6-(erythro-1,2,3-trihydroxypropyl), EC 3.1.3.1
   3 H2O + 7,8-Dihydroneopterin 3'-triphosphate -> 3 Phosphate + 3 H+ + Dihydroneopterin  (cytosol)
   Genes: peg.1230 or peg.450

532. Phosphoenolpyruvate:UDP-N-acetyl-D-glucosamine, EC 2.5.1.7
   UDP-N-acetylglucosamine + Phosphoenolpyruvate <-> Phosphate + H+ + UDP-N-acetylglucosamine enolpyruvate  (cytosol)
   Genes: peg.248

533. UDP-N-acetylmuramate:NADP+ oxidoreductase, EC 1.1.1.158
   NADPH + H+ + UDP-N-acetylglucosamine enolpyruvate -> NADP + UDP-MurNAc  (cytosol)
   Genes: peg.2287

534. Dipeptide transport via ABC system (ala-gln), EC 3.6.3.23, 3.A.1.5.-
   H2O [cytosol] + ATP [cytosol] + Ala-Gln [extracellular] -> ADP [cytosol] + Phosphate [cytosol] + H+ [cytosol] + Ala-Gln [cytosol]
   Genes: (peg.1507 and peg.1508 and peg.1509) or peg.1565 or (peg.1643 and peg.1644) or (peg.1873 and peg.1874 and peg.1876) or (peg.2415 and peg.2417)

535. D-AlanineD-Alanine ligase (ADP-forming), EC 6.3.2.4
   ATP + 2 D-Alanine -> ADP + Phosphate + H+ + Ala-Ala  (cytosol)
   Genes: peg.2286

536. UDP-N-acetylmuramoyl-L-alanyl-D-glutamyl-meso-2,6-, EC 6.3.2.10
   ATP + Ala-Ala + UDP-N-acetylmuramoyl-L-alanyl-D-gamma-glutamyl-meso-2-6-diaminopimelate -> ADP + Phosphate + H+ + UDP-N-acetylmuramoyl-L-alanyl-D-glutamyl-6-carboxy-L-lysyl-D-alanyl- D-alanine  (cytosol)
   Genes: peg.2293

537. dihydoorotic acid dehydrogenase (quinone8), EC 1.3.3.1
   S-Dihydroorotate + Ubiquinone-8 -> Orotate + Ubiquinol-8  (cytosol)
   Genes: peg.501

538. L-Isoleucine-ABC transport, EC 3.6.3.22
   H2O [cytosol] + ATP [cytosol] + L-Isoleucine [extracellular] -> ADP [cytosol] + Phosphate [cytosol] + H+ [cytosol] + L-Isoleucine [cytosol]
   Genes: peg.159 and peg.160 and peg.161 and peg.162

539. 6-methyl-heptanoyl-ACP:malonyl-[acyl-carrier-protein] C-acyltransferase (decarboxylating), EC 2.3.1.0
   H+ + Malonyl-acyl-carrierprotein- + 6-methyl-heptanoyl-ACP -> CO2 + ACP + 8-methyl-3-oxo-nonanoyl-ACP  (cytosol)
   Genes: (peg.1525 and peg.1529) or (peg.1525 and peg.2676)

540. 8-methyl-3-oxo-nonanoyl-ACP:NADP+ oxidoreductase, EC 1.1.1.0
   NADPH + H+ + 8-methyl-3-oxo-nonanoyl-ACP <-> NADP + 8-methyl-3-hydroxy-nonanoyl-ACP  (cytosol)
   Genes: peg.1527 or peg.1811

541. 8-methyl-3-hydroxy-nonanoyl-ACP hydro-lyase, EC 4.2.1.0
   8-methyl-3-hydroxy-nonanoyl-ACP <-> H2O + 8-methyl-trans-non-2-enoyl-ACP  (cytosol)
   Genes: peg.1541

542. AMID5, EC 3.5.1.4
   H2O + Acrylamide -> NH3 + Acrylate  (cytosol)
   Genes: peg.461

543. ATP phosphohydrolase (protein-secreting), EC 3.6.1.3
   H2O + ATP -> ADP + Phosphate + H+  (cytosol)
   Genes: none (spontaneous)

544. 2-Oxo-4-methyl-3-carboxypentanoate decarboxylation
   H+ + 2-isopropyl-3-oxosuccinate -> CO2 + 4MOP  (cytosol)
   Genes: none (spontaneous)

545. 4-Methyl-2-oxopentanoate:NAD+ oxidoreductase, EC 1.2.1.25
   NAD + CoA + 4MOP <-> NADH + CO2 + Isovaleryl-CoA  (cytosol)
   Genes: GAP FILLING

546. rxn04132
   H2O + 5-Hydroxyisourate -> CO2 + (R)-Allantoin  (cytosol)
   Genes: none (spontaneous)

547. rxn04133
   H2O + 5-Hydroxyisourate -> CO2 + (S)(+)-Allantoin_C4H6N4O3  (cytosol)
   Genes: none (spontaneous)

548. H2Ot5
   H2O [cytosol] -> H2O [extracellular]
   Genes: none (spontaneous)

549. CO2 transport via diffusion
   CO2 [extracellular] <-> CO2 [cytosol]
   Genes: none (spontaneous)

550. O2 transport via diffusion
   O2 [extracellular] <-> O2 [cytosol]
   Genes: none (spontaneous)

551. L-glutamate 5-semialdehyde dehydratase (spontaneous)
   L-Glutamate5-semialdehyde -> H2O + H+ + 1-Pyrroline-5-carboxylate  (cytosol)
   Genes: none (spontaneous)

552. rxn05116
   H+ + 2-Amino-3-oxo-4-phosphonooxybutyrate -> CO2 + 3-Amino-2-oxopropyl phosphate  (cytosol)
   Genes: none (spontaneous)

553. rxn03012, EC 3.5.99.-
   L-2-Amino-6-oxopimelate -> H2O + H+ + tetrahydrodipicolinate  (cytosol)
   Genes: none (spontaneous)

554. L-2-amino-3-oxobutanoate decarboxylation (spontaneous)
   H+ + L-2-Amino-acetoacetate -> CO2 + Aminoacetone  (cytosol)
   Genes: none (spontaneous)

555. rxn04457
   H+ + 5-Hydroxy-2-oxo-4-ureido-2,5-dihydro-1H-imidazole-5-carboxylate -> CO2 + (R)-Allantoin  (cytosol)
   Genes: none (spontaneous)

556. rxn04456, EC 4.1.1.-
   H+ + 5-Hydroxy-2-oxo-4-ureido-2,5-dihydro-1H-imidazole-5-carboxylate -> CO2 + (S)(+)-Allantoin_C4H6N4O3  (cytosol)
   Genes: none (spontaneous)

557. 2-Aminoadipate 6-semialdehyde, EC 1.4.1.18
   2-Aminoadipate 6-semialdehyde -> H2O + H+ + delta1-Piperideine-6-L-carboxylate  (cytosol)
   Genes: none (spontaneous)

558. 6-Amino-2-oxohexanoate cyclation
   2-Oxo-6-aminocaproate -> H2O + H+ + delta1-Piperideine-2-carboxylate  (cytosol)
   Genes: none (spontaneous)

559. Urea transport via facilitate diffusion
   Urea [extracellular] <-> Urea [cytosol]
   Genes: none (spontaneous)

560. chlorideion transport out via diffusion
   Cl- [extracellular] <-> Cl- [cytosol]
   Genes: UNIVERSAL

561. magnesium transport via ABC system, EC 3.6.3.2, 7.2.2.m
   H2O [cytosol] + ATP [cytosol] + Mg [extracellular] -> ADP [cytosol] + Phosphate [cytosol] + H+ [cytosol] + Mg [cytosol]
   Genes: UNIVERSAL

562. Fe3+-ABC transport, EC 3.6.3.30, 7.2.2.e
   H2O [cytosol] + ATP [cytosol] + fe3 [extracellular] -> ADP [cytosol] + Phosphate [cytosol] + H+ [cytosol] + fe3 [cytosol]
   Genes: UNIVERSAL

563. iron (II) transport via ABC system
   H2O [cytosol] + ATP [cytosol] + Fe2+ [extracellular] -> ADP [cytosol] + Phosphate [cytosol] + H+ [cytosol] + Fe2+ [cytosol]
   Genes: UNIVERSAL

564. Octaprenyl-hydroxybenzoate decarboxylase, EC 4.1.1.-
   H+ + 3-Octaprenyl-4-hydroxybenzoate -> CO2 + 2-Octaprenylphenol  (cytosol)
   Genes: INITIAL GAP FILLING

565. D-glycero-D-manno-heptose 1,7-bisphosphate phosphatase, EC 3.1.-.-
   H2O + D-Glycero-D-manno-heptose1-7-bisphosphate -> Phosphate + H+ + D-Glycero-D-manno-heptose1-phosphate  (cytosol)
   Genes: INITIAL GAP FILLING

566. ATP:D-fructose-1-phosphate 6-phosphotransferase, EC 2.7.1.56
   ATP + D-fructose-1-phosphate <-> ADP + D-fructose-1,6-bisphosphate  (cytosol)
   Genes: GAP FILLING

567. Protoporphyrinogen-IX:oxygen oxidoreductase, EC 1.3.3.4
   3 O2 + 2 ProtoporphyrinogenIX <-> 6 H2O + 2 Protoporphyrin  (cytosol)
   Genes: GAP FILLING

568. pyrimidine phosphatase, EC 3.1.3.-
   H2O + 5-Amino-6--5-phosphoribitylaminouracil -> Phosphate + H+ + 4--1-D-Ribitylamino-5-aminouracil  (cytosol)
   Genes: GAP FILLING

569. Manganese-ABC transport, EC 3.6.3.35, 3.A.1.15.-, 7.2.2.c
   H2O [cytosol] + ATP [cytosol] + Mn2+ [extracellular] -> ADP [cytosol] + Phosphate [cytosol] + Mn2+ [cytosol] + H+ [cytosol]
   Genes: GAP FILLING

570. Cobalt-ABC transport
   H2O [cytosol] + ATP [cytosol] + Co2+ [extracellular] -> ADP [cytosol] + Phosphate [cytosol] + H+ [cytosol] + Co2+ [cytosol]
   Genes: GAP FILLING

571. Spermidine-ABC transport, EC 3.6.3.31
   H2O [cytosol] + ATP [cytosol] + Spermidine [extracellular] -> ADP [cytosol] + Phosphate [cytosol] + H+ [cytosol] + Spermidine [cytosol]
   Genes: GAP FILLING

572. Thiamin-ABC transport, EC 7.6.2.p
   H2O [cytosol] + ATP [cytosol] + Thiamin [extracellular] -> ADP [cytosol] + Phosphate [cytosol] + H+ [cytosol] + Thiamin [cytosol]
   Genes: GAP FILLING

573. ATP:thiamin pyrophosphotransferase, EC 2.7.6.2
   ATP + Thiamin <-> AMP + TPP  (cytosol)
   Genes: GAP FILLING

574. rxn07434, EC 1.2.4.4
   TPP + H+ + 3MOP -> CO2 + 2-Methyl-1-hydroxybutyl-TPP  (cytosol)
   Genes: GAP FILLING

575. rxn07435, EC 1.2.4.4
   Lipoamide + 2-Methyl-1-hydroxybutyl-TPP <-> TPP + S-(2-Methylbutanoyl)-dihydrolipoamide-E  (cytosol)
   Genes: GAP FILLING

576. (S)-2-methylbutanoyl-CoA:enzyme N6-(dihydrolipoyl)lysine, EC 2.3.1.168
   Dihydrolipoamide + 2-Methylbutyryl-CoA <-> CoA + S-(2-Methylbutanoyl)-dihydrolipoamide-E  (cytosol)
   Genes: GAP FILLING

577. Butyryl-[acyl-carrier protein]:malonyl-CoA, EC 1.3.1.9
   NADH + H+ + But-2-enoyl-[acyl-carrier protein] -> NAD + Butyryl-ACP  (cytosol)
   Genes: GAP FILLING

578. Tetradecanoyl-[acyl-carrier protein]:malonyl-CoA, EC 1.3.1.9
   NADH + H+ + (2E)-Tetradecenoyl-[acp] -> NAD + Myristoyl-ACP  (cytosol)
   Genes: GAP FILLING

579. Endotoxin Synthesis (myristoyl transferase), EC 2.3.1.-
   Lauroyl-KDO2-lipid IV(A) + Myristoyl-ACP -> kdo2-lipid a + ACP  (cytosol)
   Genes: INITIAL GAP FILLING

580. heptosyltransferase I (LPS core synthesis), EC 2.4.1.-
   kdo2-lipid a + ADP-L-glycero-D-manno-heptose <-> ADP + heptosyl-kdo2-lipidA  (cytosol)
   Genes: peg.756

581. heptosyltransferase II (LPS core synthesis), EC 2.4.1.-
   ADP-L-glycero-D-manno-heptose + heptosyl-kdo2-lipidA <-> ADP + heptosyl-heptosyl-kdo2-lipidA  (cytosol)
   Genes: peg.770

582. LPS heptose kinase I (LPS core synthesis), EC 2.7.-.-
   ATP + heptosyl-heptosyl-kdo2-lipidA <-> ADP + phospho-heptosyl-heptosyl-kdo2-lipidA  (cytosol)
   Genes: peg.758

583. heptosyltransferase III (LPS core synthesis), EC 2.4.1.-
   ADP-L-glycero-D-manno-heptose + phospho-heptosyl-heptosyl-kdo2-lipidA <-> ADP + heptosyl-phospho-heptosyl-heptosyl-kdo2-lipidA  (cytosol)
   Genes: INITIAL GAP FILLING

584. LPS heptose kinase II (LPS core synthesis)
   ATP + heptosyl-phospho-heptosyl-heptosyl-kdo2-lipidA <-> ADP + phospho-heptosyl-phospho-heptosyl-heptosyl-kdo2-lipidA  (cytosol)
   Genes: INITIAL GAP FILLING

585. 3-deoxy-D-manno-octulosonic acid transferase III (LPS core biosynthesis)
   CMP-KDO + phospho-heptosyl-phospho-heptosyl-heptosyl-kdo2-lipidA <-> CMP + kdo-phospho-heptosyl-phospho-heptosyl-heptosyl-kdo2-lipidA  (cytosol)
   Genes: INITIAL GAP FILLING

586. Octanoyl-[acyl-carrier protein]:malonyl-CoA, EC 1.3.1.9
   NADH + H+ + (2E)-Octenoyl-[acp] -> NAD + Octanoyl-ACP  (cytosol)
   Genes: GAP FILLING

587. Hexanoyl-[acyl-carrier protein]:malonyl-CoA, EC 1.3.1.9
   NADH + H+ + (2E)-Hexenoyl-[acp] -> NAD + Hexanoyl-ACP  (cytosol)
   Genes: GAP FILLING

588. Decanoyl-[acyl-carrier protein]:malonyl-CoA, EC 1.3.1.9
   NADH + H+ + (2E)-Decenoyl-[acp] -> NAD + Decanoyl-ACP  (cytosol)
   Genes: GAP FILLING

589. Dodecanoyl-[acyl-carrier protein]: malonyl-CoA, EC 1.3.1.10
   NADPH + H+ + (2E)-Dodecenoyl-[acp] -> NADP + Dodecanoyl-ACP  (cytosol)
   Genes: GAP FILLING

590. Ca ATPase
   H2O [cytosol] + ATP [cytosol] + 2 Ca2+ [cytosol] <-> ADP [cytosol] + Phosphate [cytosol] + 2 Ca2+ [extracellular] + H+ [extracellular]
   Genes: GAP FILLING

591. Biotin synthase, EC 2.8.1.6
   S-Adenosyl-L-methionine + S + Dethiobiotin -> L-Methionine + H+ + BIOT + 5'-Deoxyadenosine  (cytosol)
   Genes: peg.2189

592. cpd00155 phosphorylase, EC 2.4.1.1
   Phosphate + H+ + Glycogen <-> Glucose-1-phosphate + glycogen(n-1)  (cytosol)
   Genes: peg.1047 or peg.892

593. alpha-D-Glucose 1-phosphate 1,6-phosphomutase, EC 5.4.2.2
   Glucose-1-phosphate <-> D-glucose-6-phosphate  (cytosol)
   Genes: GAP FILLING

594. alpha-D-Glucose 6-phosphate ketol-isomerase, EC 5.1.3.15
   D-glucose-6-phosphate <-> beta-D-Glucose 6-phosphate  (cytosol)
   Genes: peg.1349

595. glycogen synthase (ADPGlc), EC 2.4.1.21
   ADPglucose + glycogen(n-1) <-> ADP + Glycogen  (cytosol)
   Genes: peg.1495

596. Copper transport via ABC system
   H2O [cytosol] + ATP [cytosol] + Cu2+ [extracellular] -> ADP [cytosol] + Phosphate [cytosol] + Cu2+ [cytosol] + H+ [cytosol]
   Genes: peg.1109 or peg.2580 or peg.638 or peg.954

597. Copper export via ATPase, EC 3.6.3.-, 3.6.3.4, 3.A.3.-.-
   H2O [cytosol] + ATP [cytosol] + Cu2+ [cytosol] -> ADP [cytosol] + Phosphate [cytosol] + Cu2+ [extracellular] + H+ [cytosol]
   Genes: peg.1109 or peg.2580 or peg.638 or peg.954

598. Methyltransferase, EC 2.1.1.-
   S-Adenosyl-homocysteine + H+ + 5-Methyltetrahydropteroyltri-L-glutamate <-> S-Adenosyl-L-methionine + Tetrahydropteroyltri-L-glutamate  (cytosol)
   Genes: peg.2602

599. S-adenosylmethione:2-demethylmenaquinone methyltransferase
   S-Adenosyl-L-methionine + 2-Demethylmenaquinone 8 -> S-Adenosyl-homocysteine + H+ + Menaquinone 8  (cytosol)
   Genes: peg.700

600. 3-demethylubiquinone-9 3-o-methyltransferase, EC 2.1.1.64
   S-Adenosyl-L-methionine + 2-Octaprenyl-3-methyl-5-hydroxy-6-methoxy-1,4-benzoquinone <-> S-Adenosyl-homocysteine + Ubiquinone-8  (cytosol)
   Genes: peg.1601